blankName (saracardoso/Metabolic_Models): Retinol metabolism
Organism: Homo sapiens
63 reactions and 99 genes.

1. MAR06632, EC 1.1.1.300
   NADP+ + retinol -> H+ + NADPH + retinal  (endoplasmic reticulum)
   Genes: RDH11 or DHRS9 or RDH8 or RDH10 or RDH12 or DHRS3
   KEGG R08379; MetaNetX MNXR103440

2. MAR06647, EC 1.2.1.36
   H2O + NAD+ + retinal -> 2 H+ + NADH + retinoate  (endoplasmic reticulum)
   Genes: ALDH1A2 or ALDH1A1
   Rhea 16178, 16177; KEGG R02123; MetaNetX MNXR103412

3. MAR06658, EC 1.14.14.1
   H+ + NADPH + O2 + retinoate -> 18-hydroxy-all-trans-retinoate + H2O + NADP+  (endoplasmic reticulum)
   Genes: CYP3A43 or CYP2D6 or CYP3A5 or CYP2C18 or CYP2E1 or CYP2J2 or CYP19A1 or CYP1B1 or CYP2C9 or CYP2C8 or CYP1A1 or CYP1A2 or CYP4B1 or CYP2U1 or CYP3A4 or CYP3A7 or CYP2C19 or CYP2S1 or CYP4F11 or CYP4Z1 or CYP4F12 or CYP4X1 or CYP4F8 or CYP2B6 or CYP2F1 or CYP2A13 or CYP2A7 or CYP2A6
   Evidence: PMID 12091498, 10823918
   KEGG R08390; MetaNetX MNXR103585

4. MAR06701, EC 1.14.-.-
   H+ + NADPH + O2 + retinoate -> 4-hydroxy-all-trans-retinoate + H2O + NADP+  (endoplasmic reticulum)
   Genes: CYP26A1
   KEGG R08392

5. MAR06703, EC 1.14.-.-
   4-hydroxy-all-trans-retinoate + H+ + NADPH + O2 -> 4-oxo-all-trans-retinoate + 2 H2O + NADP+  (endoplasmic reticulum)
   Genes: CYP26B1

6. MAR08713, EC 2.4.1.17
   retinoate + UDP-glucuronate -> retinoyl-glucuronide + UDP  (endoplasmic reticulum)
   Genes: UGT1A1 or UGT1A8 or UGT1A10
   KEGG R02902; MetaNetX MNXR105100

7. MAR06649, EC 1.14.14.1
   H+ + NADPH + O2 + retinal -> 4-OH-retinal + H2O + NADP+  (endoplasmic reticulum)
   Genes: CYP1A2
   Evidence: PMID 9647871
   MetaNetX MNXR103570

8. MAR06650
   retinal -> 9-cis-retinal  (endoplasmic reticulum)
   Genes: RBP2 or RBP1
   Evidence: PMID 9647871
   MetaNetX MNXR103423

9. MAR06652, EC 1.2.1.36
   9-cis-retinal + H2O + NAD+ <-> 9-cis-retinoate + 2 H+ + NADH  (endoplasmic reticulum)
   Genes: ALDH1A2 or ALDH1A1
   Evidence: PMID 11007799, 11279029, 10559215
   Rhea 42087, 42084; MetaNetX MNXR103565

10. MAR06660
   9-cis-retinoate -> retinoate  (endoplasmic reticulum)
   Evidence: PMID 9647871
   MetaNetX MNXR103714 Closed in the default model.

11. MAR06665, EC 1.14.-.-
   9-cis-retinoate + NADPH + O2 -> 4-oxo-9-cis-retinoate + H+ + H2O + NADP+  (endoplasmic reticulum)
   Genes: CYP26B1
   Evidence: PMID 12091498, 10823918
   MetaNetX MNXR103583

12. MAR06669, EC 2.4.1.17
   4-oxo-9-cis-retinoate + UDP-glucuronate -> 4-oxo-9-cis-retinoyl-beta-glucuronide + UDP  (endoplasmic reticulum)
   Genes: UGT2B10 or UGT2A3 or UGT2B28 or UGT3A1 or UGT2B4 or UGT1A6 or UGT3A2 or UGT2B7 or UGT2A1 or UGT2B15 or UGT2B17 or UGT2B11 or UGT1A5 or UGT1A9 or UGT1A1 or UGT1A8 or UGT1A10 or UGT1A3 or UGT1A7 or UGT1A4
   Evidence: PMID 8295481
   MetaNetX MNXR103628

13. MAR06654, EC 1.14.14.1
   9-cis-retinal + H+ + NADPH + O2 -> 4-OH-9-cis-retinal + H2O + NADP+  (endoplasmic reticulum)
   Genes: CYP1A2
   Evidence: PMID 9647871
   MetaNetX MNXR103568

14. MAR06656, EC 1.14.14.1
   4-OH-9-cis-retinal + H+ + NADPH + O2 -> 4-oxo-9-cis-retinal + 2 H2O + NADP+  (endoplasmic reticulum)
   Genes: CYP1A2

15. MAR06673
   13-cis-retinal <-> retinal  (endoplasmic reticulum)
   Evidence: PMID 9647871
   MetaNetX MNXR103713

16. MAR06633, EC 1.1.1.1, 1.1.1.105
   NAD+ + retinol -> H+ + NADH + retinal  (endoplasmic reticulum)
   Genes: HSD17B6 or RDH5 or ADHFE1 or SDR16C5 or ADH6 or ADH1A or ADH7 or ADH1B or ADH5 or ADH4 or ADH1C
   KEGG R02124; MetaNetX MNXR103439 Closed in the default model.

17. MAR06636, EC 3.1.1.1, 3.1.1.3
   H2O + retinyl-ester -> H+ + retinol + fatty acid pool  (cytosol)
   Genes: PNPLA4 or LIPE or PNPLA3 or LIPG or AADAC or DAGLA or RBP4 or CES5A or DAGLB or LIPC or CEL or CES3 or CES2 or PNLIP or PNPLA2 or LIPF or PNLIPRP1 or CES1 or PNLIPRP3 or PNLIPRP2 Closed in the default model.

18. MAR06630, EC 1.1.1.300
   NADP+ + retinol -> H+ + NADPH + retinal  (cytosol)
   Genes: RDH11 or DHRS9 or RDH8 or RDH10 or RDH12 or DHRS3
   KEGG R08379; MetaNetX MNXR103440 Closed in the default model.

19. MAR06646, EC 1.2.1.36
   H2O + NAD+ + retinal -> 2 H+ + NADH + retinoate  (cytosol)
   Genes: ALDH1A2 or ALDH1A1
   Rhea 16178, 16177; KEGG R02123; MetaNetX MNXR103412 Closed in the default model.

20. MAR06657, EC 1.14.14.1
   H+ + NADPH + O2 + retinoate -> 18-hydroxy-all-trans-retinoate + H2O + NADP+  (cytosol)
   Genes: CYP3A43 or CYP2D6 or CYP3A5 or CYP2C18 or CYP2E1 or CYP2J2 or CYP19A1 or CYP1B1 or CYP2C9 or CYP2C8 or CYP1A1 or CYP1A2 or CYP4B1 or CYP2U1 or CYP3A4 or CYP3A7 or CYP2C19 or CYP2S1 or CYP4F11 or CYP4Z1 or CYP4F12 or CYP4X1 or CYP4F8 or CYP2B6 or CYP2F1 or CYP2A13 or CYP2A7 or CYP2A6
   Evidence: PMID 12091498, 10823918
   KEGG R08390; MetaNetX MNXR103585

21. MAR06700, EC 1.14.-.-
   H+ + NADPH + O2 + retinoate -> 4-hydroxy-all-trans-retinoate + H2O + NADP+  (cytosol)
   Genes: CYP26A1
   KEGG R08392

22. MAR06702, EC 1.14.-.-
   4-hydroxy-all-trans-retinoate + H+ + NADPH + O2 -> 4-oxo-all-trans-retinoate + 2 H2O + NADP+  (cytosol)
   Genes: CYP26B1

23. MAR08698
   2 H+ + NADPH + retinoate <-> H2O + NADP+ + retinal  (cytosol)
   MetaNetX MNXR103413

24. MAR06648, EC 1.14.14.1
   H+ + NADPH + O2 + retinal -> 4-OH-retinal + H2O + NADP+  (cytosol)
   Genes: CYP1A2
   Evidence: PMID 9647871
   MetaNetX MNXR103569

25. MAR06651
   retinal -> 11-cis-retinal  (cytosol)
   Genes: RBP2 or RBP1
   KEGG R02126; MetaNetX MNXR103422 Closed in the default model.

26. MAR06638, EC 1.1.1.105
   11-cis-retinal + H+ + NADH -> 11-cis-retinol + NAD+  (cytosol)
   Genes: HSD17B6 or RDH5 or RDH16 or RLBP1 or DHRS4 or SDR16C5 or DHRS4L2 or RBP3
   Rhea 42063, 42060; KEGG R03048; MetaNetX MNXR107910 Closed in the default model.

27. MAR08711
   11-cis-retinol <-> retinol  (cytosol)
   KEGG R02369; MetaNetX MNXR104002

28. MAR06631, EC 1.1.1.1, 1.1.1.105
   NAD+ + retinol -> H+ + NADH + retinal  (cytosol)
   Genes: HSD17B6 or RDH5 or ADHFE1 or SDR16C5 or ADH6 or ADH1A or ADH7 or ADH1B or ADH5 or ADH4 or ADH1C
   KEGG R02124; MetaNetX MNXR103439 Closed in the default model.

29. MAR06690
   APE + H+ + H2O <-> PE-LD pool + retinal  (cytosol)

30. MAR06691
   A2PE-H2 + H2O <-> APE + H+ + retinal  (cytosol)

31. MAR08702
   9-cis-retinal <-> retinal  (cytosol)
   MetaNetX MNXR103423

32. MAR06634, EC 1.14.-.-
   NADPH + O2 + retinol -> 4-oxoretinol + H+ + H2O + NADP+  (cytosol)
   Genes: CYP26A1

33. MAR06641, EC 1.14.-.-
   H+ + NADPH + O2 + retinol -> 4-hydroxyvitamin A1 + H2O + NADP+  (cytosol)
   Genes: CYP26B1
   Evidence: PMID 9581846
   MetaNetX MNXR103582

34. MAR06643
   retinol -> 9-cis-retinol  (cytosol)
   Genes: RBP2 or RBP1

35. MAR06645
   retinol -> 13-cis-retinol  (cytosol)
   Genes: RBP2 or RBP1 Closed in the default model.

36. MAR08709, EC 1.1.1.105
   11-cis-retinal + H+ + NADPH -> 11-cis-retinol + NADP+  (cytosol)
   Genes: HSD17B6 or RDH5 or RDH16 or RLBP1 or DHRS4 or SDR16C5 or DHRS4L2 or RBP3
   Rhea 54915, 54912; KEGG R08380; MetaNetX MNXR96890 Closed in the default model.

37. MAR08700
   H+ + NADPH + O2 + retinoate -> 4-hydroxyretinoic acid + H2O + NADP+  (cytosol)
   Genes: CYP2J2 or CYP2C9 or CYP2C8
   KEGG R08392; MetaNetX MNXR103421 Closed in the default model.

38. MAR06637, EC 3.1.1.64
   H2O + retinyl-ester -> 11-cis-retinol + H+ + fatty acid pool  (cytosol)
   Genes: RPE65
   KEGG R08388; MetaNetX MNXR111933 Closed in the default model.

39. MAR06642, EC 1.14.-.-
   H+ + NADPH + O2 + retinol -> 4-hydroxyvitamin A1 + H2O + NADP+  (endoplasmic reticulum)
   Genes: CYP26B1
   Evidence: PMID 9581846
   MetaNetX MNXR103582

40. MAR06644, EC 1.1.1.105
   9-cis-retinal + H+ + NADH -> 9-cis-retinol + NAD+  (cytosol)
   Genes: HSD17B6 or RDH5 or RDH16 or RLBP1 or DHRS4 or SDR16C5 or DHRS4L2 or RBP3
   Rhea 42055, 42052; KEGG R08382 Closed in the default model.

41. MAR06653, EC 1.14.14.1
   9-cis-retinal + H+ + NADPH + O2 -> 4-OH-9-cis-retinal + H2O + NADP+  (cytosol)
   Genes: CYP1A2
   Evidence: PMID 9647871
   MetaNetX MNXR103567

42. MAR06655, EC 1.14.14.1
   4-OH-9-cis-retinal + H+ + NADPH + O2 -> 4-oxo-9-cis-retinal + 2 H2O + NADP+  (cytosol)
   Genes: CYP1A2

43. MAR06659
   9-cis-retinoate -> retinoate  (cytosol)
   Evidence: PMID 9647871
   MetaNetX MNXR103714 Closed in the default model.

44. MAR06664, EC 1.14.-.-
   9-cis-retinoate + NADPH + O2 -> 4-oxo-9-cis-retinoate + H+ + H2O + NADP+  (cytosol)
   Genes: CYP26B1
   Evidence: PMID 12091498, 10823918
   MetaNetX MNXR103583

45. MAR06668, EC 2.4.1.17
   4-oxo-9-cis-retinoate + UDP-glucuronate <-> 4-oxo-9-cis-retinoyl-beta-glucuronide + UDP  (cytosol)
   Genes: UGT2B10 or UGT2A3 or UGT2B28 or UGT3A1 or UGT2B4 or UGT1A6 or UGT3A2 or UGT2B7 or UGT2A1 or UGT2B15 or UGT2B17 or UGT2B11 or UGT1A5 or UGT1A9 or UGT1A1 or UGT1A8 or UGT1A10 or UGT1A3 or UGT1A7 or UGT1A4
   Evidence: PMID 8295481

46. MAR06672
   13-cis-retinal -> retinal  (cytosol)
   Evidence: PMID 9647871
   MetaNetX MNXR103713 Closed in the default model.

47. MAR06674, EC 1.2.1.36
   13-cis-retinal + H2O + NAD+ -> 2 H+ + NADH + retinoate  (endoplasmic reticulum)
   Genes: ALDH1A2 or ALDH1A1
   Evidence: PMID 10559215
   MetaNetX MNXR103783 Closed in the default model.

48. MAR06675, EC 1.2.1.36
   13-cis-retinal + H2O + NAD+ <-> 13-cis-retinoate + 2 H+ + NADH  (cytosol)
   Genes: ALDH1A2 or ALDH1A1
   Evidence: PMID 10559215, 11007799
   MetaNetX MNXR103414

49. MAR06661
   13-cis-retinoate -> retinoate  (cytosol)
   Genes: GSTM1
   Evidence: PMID 9647871 Closed in the default model.

50. MAR06679, EC 2.4.1.17
   13-cis-retinoate + UDP-glucuronate -> 13-cis-retinoyl-glucuronide + UDP  (cytosol)
   Genes: UGT2B10 or UGT2A3 or UGT2B28 or UGT3A1 or UGT2B4 or UGT1A6 or UGT3A2 or UGT2B7 or UGT2A1 or UGT2B15 or UGT2B17 or UGT2B11 or UGT1A5 or UGT1A9 or UGT1A1 or UGT1A8 or UGT1A10 or UGT1A3 or UGT1A7 or UGT1A4
   Evidence: PMID 10702251

51. MAR06687, EC 1.14.-.-
   13-cis-retinoate + H+ + NADPH + O2 -> 5,8-epoxy-13-cis-retinoate + H2O + NADP+  (cytosol)
   Genes: CYP26B1
   Evidence: PMID 11221542
   MetaNetX MNXR103639

52. MAR06676, EC 1.2.1.36
   13-cis-retinal + H2O + NAD+ <-> 13-cis-retinoate + 2 H+ + NADH  (endoplasmic reticulum)
   Genes: ALDH1A2 or ALDH1A1
   Evidence: PMID 10559215, 11007799
   MetaNetX MNXR103414

53. MAR06662
   13-cis-retinoate -> retinoate  (endoplasmic reticulum)
   Evidence: PMID 9647871
   MetaNetX MNXR103424 Closed in the default model.

54. MAR06680, EC 2.4.1.17
   13-cis-retinoate + UDP-glucuronate -> 13-cis-retinoyl-beta-D-glucuronide + UDP  (endoplasmic reticulum)
   Genes: UGT2B10 or UGT2A3 or UGT2B28 or UGT3A1 or UGT2B4 or UGT1A6 or UGT3A2 or UGT2B7 or UGT2A1 or UGT2B15 or UGT2B17 or UGT2B11 or UGT1A5 or UGT1A9 or UGT1A1 or UGT1A8 or UGT1A10 or UGT1A3 or UGT1A7 or UGT1A4
   Evidence: PMID 10702251

55. MAR06682, EC 1.14.-.-
   13-cis-retinoate + H+ + NADPH + O2 -> 4-oxo-13-cis-retinoate + H2O + NADP+  (endoplasmic reticulum)
   Genes: CYP26B1
   Evidence: PMID 12091498, 10823918
   MetaNetX MNXR103584

56. MAR08717, EC 2.4.1.17
   13-cis-retinoate + UDP-glucuronate -> 13-cis-retinoyl-glucuronide + UDP  (endoplasmic reticulum)
   Genes: UGT1A1 or UGT1A8 or UGT1A10
   MetaNetX MNXR105101 Closed in the default model.

57. MAR06677, EC 1.14.-.-
   13-cis-retinal + H+ + NADPH + O2 -> 4-OH-13-cis-retinal + H2O + NADP+  (cytosol)
   Genes: CYP26A1
   Evidence: PMID 9647871
   MetaNetX MNXR103566

58. MAR06678, EC 1.14.-.-
   13-cis-retinal + H+ + NADPH + O2 -> 4-OH-13-cis-retinal + H2O + NADP+  (endoplasmic reticulum)
   Genes: CYP26A1
   Evidence: PMID 9647871
   MetaNetX MNXR103566

59. MAR06692
   A2PE-H2 + FAD <-> A2PE + FADH2  (cytosol)

60. MAR06693
   A2PE + H2O <-> H+ + N-retinylidene-N-retinylethanolamine + phosphatidate-LD-PE pool  (cytosol)

61. MAR08697, EC 3.1.6.14
   beta-carotene + O2 -> 2 retinal  (cytosol)
   Genes: BCO1
   KEGG R00032; MetaNetX MNXR96222

62. MAR08699
   13-cis-retinal + H2O + NADP+ -> 13-cis-retinoate + 2 H+ + NADPH  (cytosol)
   MetaNetX MNXR103415 Closed in the default model.

63. MAR08710, EC 1.1.1.315
   13-cis-retinal + H+ + NADH -> 13-cis-retinol + NAD+  (cytosol)
   Genes: RDH5
   Rhea 42059, 42056; MetaNetX MNXR103443 Closed in the default model.

Genes: RDH11, DHRS9, RDH8, RDH10, RDH12, DHRS3, HSD17B6, RDH5, ADHFE1, SDR16C5, ADH6, ADH1A, ADH7, ADH1B, ADH5, ADH4, ADH1C, CYP26A1, PNPLA4, LIPE, PNPLA3, LIPG, AADAC, DAGLA, RBP4, CES5A, DAGLB, LIPC, CEL, CES3, CES2, PNLIP, PNPLA2, LIPF, PNLIPRP1, CES1, PNLIPRP3, PNLIPRP2, RPE65, RDH16, RLBP1, DHRS4, DHRS4L2, RBP3, CYP26B1, RBP2, RBP1, ALDH1A2, ALDH1A1, CYP1A2, CYP3A43, CYP2D6, CYP3A5, CYP2C18, CYP2E1, CYP2J2, CYP19A1, CYP1B1, CYP2C9, CYP2C8, CYP1A1, CYP4B1, CYP2U1, CYP3A4, CYP3A7, CYP2C19, CYP2S1, CYP4F11, CYP4Z1, CYP4F12, CYP4X1, CYP4F8, CYP2B6, CYP2F1, CYP2A13, CYP2A7, CYP2A6, GSTM1, UGT2B10, UGT2A3, UGT2B28, UGT3A1, UGT2B4, UGT1A6, UGT3A2, UGT2B7, UGT2A1, UGT2B15, UGT2B17, UGT2B11, UGT1A5, UGT1A9, UGT1A1, UGT1A8, UGT1A10, UGT1A3, UGT1A7, UGT1A4, BCO1